One subsystem of Burkholderia pseudomallei K96243 SEED model (ModelSEED/ProjectNotebooks), a genome-scale metabolic model of Burkholderia pseudomallei K96243: 6 reactions and 10 genes.

reaction | equation | compartment | EC | gene rule | PMID
L-Alanine:NAD+ oxidoreductase (deaminating) | H2O + NAD + L-Alanine ⇌ NADH + NH3 + Pyruvate + H+ | cytosol | 1.4.1.1 | peg.1130 | -
L-Alanine:3-oxopropanoate aminotransferase | L-Alanine + 3-Oxopropanoate ⇌ Pyruvate + beta-Alanine | cytosol | 2.6.1.18 | (peg.262) or (peg.343) or (peg.4112) or (peg.4287) or (peg.774) | -
D-Alanine:2-oxoglutarate aminotransferase | 2-Oxoglutarate + D-Alanine ⇌ Pyruvate + D-Glutamate | cytosol | 2.6.1.21 | peg.3028 | -
L-Alanine:3-oxopropanoate aminotransferase | L-Alanine + 3-Oxo-2-methylpropanoate ⇌ Pyruvate + L-3-Amino-isobutyrate | cytosol | 2.6.1.18 | (peg.262) or (peg.343) or (peg.4112) or (peg.4287) or (peg.774) | -
D-serine ammonia-lyase | D-Serine → NH3 + Pyruvate | cytosol | 4.3.1.18 | peg.2063 | -
L-serine ammonia-lyase | L-Serine → NH3 + Pyruvate | cytosol | 4.3.1.17 | (peg.1397) or (peg.5212) | -

Subsystem: Pyruvate Alanine Serine Interconversions